One subsystem of BW25113 (Rodri-rf/Metabolic_engineering_weird_tests), a genome-scale metabolic model of Escherichia coli str. K-12 substr. MG1655: 29 reactions and 25 genes.
The model file names no subsystems; reactions are grouped by the subsystem or pathway that their identifiers have in BiGG, VMH, KEGG or MetaCyc, so a group may be only a fragment of its pathway.

reaction | equation | compartment | EC | gene rule | PMID
Dihydroorotase | (S)-Dihydroorotate + H2O ⇌ N-Carbamoyl-L-aspartate + H+ | cytosol | 3.5.2.3 | pyrC [b1062] | -
Orotidine-5'-phosphate decarboxylase | H+ + Orotidine 5'-phosphate → CO2 + UMP | cytosol | 4.1.1.23 | pyrF [b1281] | -
Dihydroorotic acid (menaquinone-8) | (S)-Dihydroorotate + Menaquinone 8 → Menaquinol 8 + Orotate | cytosol | - | pyrD [b0945] | -
Orotate phosphoribosyltransferase | Orotidine 5'-phosphate + Diphosphate ⇌ Orotate + 5-Phospho-alpha-D-ribose 1-diphosphate | cytosol | 2.4.2.10 | pyrE [b3642] | -
Glutamine phosphoribosyldiphosphate amidotransferase | L-Glutamine + H2O + 5-Phospho-alpha-D-ribose 1-diphosphate → L-Glutamate + Diphosphate + 5-Phospho-beta-D-ribosylamine | cytosol | 2.4.2.14 | purF [b2312] | -
Phosphoribosylglycinamide synthase | ATP + Glycine + 5-Phospho-beta-D-ribosylamine ⇌ ADP + N1-(5-Phospho-D-ribosyl)glycinamide + H+ + Phosphate | cytosol | 6.3.4.13 | purD [b4005] | -
GAR transformylase-T | ATP + Formate + N1-(5-Phospho-D-ribosyl)glycinamide → ADP + N2-Formyl-N1-(5-phospho-D-ribosyl)glycinamide + H+ + Phosphate | cytosol | 2.1.2.- | purT [b1849] | -
Phosphoribosylglycinamide formyltransferase | 10-Formyltetrahydrofolate + N1-(5-Phospho-D-ribosyl)glycinamide ⇌ N2-Formyl-N1-(5-phospho-D-ribosyl)glycinamide + H+ + 5,6,7,8-Tetrahydrofolate | cytosol | 2.1.2.2 | purN [b2500] | -
Phosphoribosylformylglycinamidine synthase | ATP + N2-Formyl-N1-(5-phospho-D-ribosyl)glycinamide + L-Glutamine + H2O → ADP + 2-(Formamido)-N1-(5-phospho-D-ribosyl)acetamidine + L-Glutamate + H+ + Phosphate | cytosol | 6.3.5.3 | purL [b2557] | -
Phosphoribosylaminoimidazole synthase | ATP + 2-(Formamido)-N1-(5-phospho-D-ribosyl)acetamidine → ADP + 5-amino-1-(5-phospho-D-ribosyl)imidazole + 2 H+ + Phosphate | cytosol | 6.3.3.1 | purM [b2499] | -
Phosphoribosylaminoimidazole carboxylase | 5-amino-1-(5-phospho-D-ribosyl)imidazole + ATP + Bicarbonate → 5-phosphoribosyl-5-carboxyaminoimidazole + ADP + H+ + Phosphate | cytosol | 6.3.4.18 | purK [b0522] | -
Phosphoribosylaminoimidazole carboxylase (mutase rxn) | 5-amino-1-(5-phospho-D-ribosyl)imidazole-4-carboxylate ⇌ 5-phosphoribosyl-5-carboxyaminoimidazole | cytosol | 5.4.99.18 | purE [b0523] | -
Phosphoribosylaminoimidazolecarboxamide formyltransferase | 10-Formyltetrahydrofolate + 5-Amino-1-(5-Phospho-D-ribosyl)imidazole-4-carboxamide ⇌ 5-Formamido-1-(5-phospho-D-ribosyl)imidazole-4-carboxamide + 5,6,7,8-Tetrahydrofolate | cytosol | 2.1.2.3 | purH [b4006] | -
IMP cyclohydrolase | H2O + IMP ⇌ 5-Formamido-1-(5-phospho-D-ribosyl)imidazole-4-carboxamide | cytosol | 2.1.2.3, 3.5.4.10 | purH [b4006] | -
Dihydoorotic acid dehydrogenase (quinone8) | (S)-Dihydroorotate + Ubiquinone-8 → Orotate + Ubiquinol-8 | cytosol | - | pyrD [b0945] | -
CTP synthase (glutamine) | ATP + L-Glutamine + H2O + UTP → ADP + CTP + L-Glutamate + 2 H+ + Phosphate | cytosol | 6.3.4.2 | pyrG [b2780] | -
Aspartate carbamoyltransferase | L-Aspartate + Carbamoyl phosphate → N-Carbamoyl-L-aspartate + H+ + Phosphate | cytosol | 2.1.3.2 | (pyrI [b4244] and pyrB [b4245]) or pyrB [b4245] | -
Phosphoribosylaminoimidazolesuccinocarboxamide synthase | 5-amino-1-(5-phospho-D-ribosyl)imidazole-4-carboxylate + L-Aspartate + ATP → (S)-2-[5-Amino-1-(5-phospho-D-ribosyl)imidazole-4-carboxamido]succinate + ADP + H+ + Phosphate | cytosol | 6.3.2.6 | purC [b2476] | -
Adenylosuccinate lyase | (S)-2-[5-Amino-1-(5-phospho-D-ribosyl)imidazole-4-carboxamido]succinate ⇌ 5-Amino-1-(5-Phospho-D-ribosyl)imidazole-4-carboxamide + Fumarate | cytosol | 4.3.2.2 | purB [b1131] | -
Adenylsuccinate lyase | N6-(1,2-Dicarboxyethyl)-AMP ⇌ AMP + Fumarate | cytosol | 4.3.2.2 | purB [b1131] | -
Fumarate dependent DHORD | (S)-Dihydroorotate + Fumarate → Orotate + Succinate | cytosol | 1.3.98.1 | - | -
YUMP synthetase | Alpha-D-Ribose 5-phosphate + Uracil ⇌ H2O + Pseudouridine 5 phosphate | cytosol | - | psuG [b2165] | -
Pseudouridine kinase | ATP + Pseudouridine → ADP + H+ + Pseudouridine 5 phosphate | cytosol | - | psuK [b2166] | -
Purine Nucleoside Phorphoramidase | GMP-N-?-(N-?-acetyl lysine methyl ester) 5'-phosphoramidate + H2O → GMP + N-?-acetyl lysine methyl ester | cytosol | - | hinT [b1103] | -
GMP reductase | GMP + 2 H+ + NADPH → IMP + NADP+ + Ammonium | cytosol | 1.7.1.7 | guaC [b0104] | -
IMP dehydrogenase | H2O + IMP + NAD+ → H+ + NADH + Xanthosine 5'-phosphate | cytosol | 1.1.1.205 | guaB [b2508] | -
GMP synthase | ATP + L-Glutamine + H2O + Xanthosine 5'-phosphate → AMP + L-Glutamate + GMP + 2 H+ + Diphosphate | cytosol | 6.3.5.2 | guaA [b2507] | -
GMP synthase | ATP + Ammonium + Xanthosine 5'-phosphate → AMP + GMP + 2 H+ + Diphosphate | cytosol | 6.3.5.2 | guaA [b2507] | -
Adenylosuccinate synthase | L-Aspartate + GTP + IMP → N6-(1,2-Dicarboxyethyl)-AMP + GDP + 2 H+ + Phosphate | cytosol | 6.3.4.4 | purA [b4177] | -

Genes: pyrC, pyrF, pyrD, pyrE, purH, guaB, purE, purB, pyrG, purA, pyrI, pyrB, guaA, purT, purF, guaC, purN, purD, purL, purK, purC, purM, psuG, psuK, hinT

Subsystem: Purine and Pyrimidine Biosynthesis